Purine metabolism - Cutibacterium acnes HL096PA1
KEGG pathway pach00230
Organism: Cutibacterium acnes HL096PA1 (Prokaryotes > Bacteria > Actinomycetota > Cutibacterium)
Projected from a reference pathway through KEGG orthologs, so not all of it need apply to this organism.
Class: Metabolism > Nucleotide metabolism

De novo purine biosynthesis, PRPP + glutamine => IMP (module M00048, complete in this genome):
1) 5-Phospho-alpha-D-ribose 1-diphosphate + L-Glutamine => 5-Phosphoribosylamine. 5-Phosphoribosylamine + Diphosphate + L-Glutamate <=> L-Glutamine + 5-Phospho-alpha-D-ribose 1-diphosphate + H2O (R01072, EC 2.4.2.14). Catalysed by amidophosphoribosyltransferase: PAGK_1884.
2) 5-Phosphoribosylamine => 5'-Phosphoribosylglycinamide. ATP + 5-Phosphoribosylamine + Glycine <=> ADP + Orthophosphate + 5'-Phosphoribosylglycinamide (R04144, EC 6.3.4.13). Catalysed by phosphoribosylamine---glycine ligase: PAGK_1906.
3) 5'-Phosphoribosylglycinamide => 5'-Phosphoribosyl-N-formylglycinamide. 10-Formyltetrahydrofolate + 5'-Phosphoribosylglycinamide <=> Tetrahydrofolate + 5'-Phosphoribosyl-N-formylglycinamide (R04325, EC 2.1.2.2). Catalysed by phosphoribosylglycinamide formyltransferase 1: PAGK_1677.
4) 5'-Phosphoribosyl-N-formylglycinamide => 2-(Formamido)-N1-(5'-phosphoribosyl)acetamidine. ATP + 5'-Phosphoribosyl-N-formylglycinamide + L-Glutamine + H2O <=> ADP + Orthophosphate + 2-(Formamido)-N1-(5'-phosphoribosyl)acetamidine + L-Glutamate (R04463, EC 6.3.5.3). Catalysed by phosphoribosylformylglycinamidine synthase subunit PurS: PAGK_1901; phosphoribosylformylglycinamidine synthase subunit PurQ / glutaminase: PAGK_1900; phosphoribosylformylglycinamidine synthase subunit PurL: PAGK_1891.
5) 2-(Formamido)-N1-(5'-phosphoribosyl)acetamidine => Aminoimidazole ribotide. ATP + 2-(Formamido)-N1-(5'-phosphoribosyl)acetamidine <=> ADP + Orthophosphate + Aminoimidazole ribotide (R04208, EC 6.3.3.1). Catalysed by phosphoribosylformylglycinamidine cyclo-ligase: PAGK_1883.
6) Aminoimidazole ribotide => 5-Carboxyamino-1-(5-phospho-D-ribosyl)imidazole. ATP + Aminoimidazole ribotide + HCO3- <=> ADP + Orthophosphate + 5-Carboxyamino-1-(5-phospho-D-ribosyl)imidazole (R07404, EC 6.3.4.18). Catalysed by 5-(carboxyamino)imidazole ribonucleotide synthase: PAGK_1631.
7) 5-Carboxyamino-1-(5-phospho-D-ribosyl)imidazole <=> 1-(5-Phospho-D-ribosyl)-5-amino-4-imidazolecarboxylate (R07405, EC 5.4.99.18). Catalysed by 5-(carboxyamino)imidazole ribonucleotide mutase: PAGK_1630.
8) 1-(5-Phospho-D-ribosyl)-5-amino-4-imidazolecarboxylate <=> 1-(5'-Phosphoribosyl)-5-amino-4-(N-succinocarboxamide)-imidazole. ATP + 1-(5-Phospho-D-ribosyl)-5-amino-4-imidazolecarboxylate + L-Aspartate <=> ADP + Orthophosphate + 1-(5'-Phosphoribosyl)-5-amino-4-(N-succinocarboxamide)-imidazole (R04591, EC 6.3.2.6). Catalysed by phosphoribosylaminoimidazole-succinocarboxamide synthase: PAGK_1901.
9) 1-(5'-Phosphoribosyl)-5-amino-4-(N-succinocarboxamide)-imidazole <=> 1-(5'-Phosphoribosyl)-5-amino-4-imidazolecarboxamide. 1-(5'-Phosphoribosyl)-5-amino-4-(N-succinocarboxamide)-imidazole <=> Fumarate + 1-(5'-Phosphoribosyl)-5-amino-4-imidazolecarboxamide (R04559, EC 4.3.2.2). Catalysed by adenylosuccinate lyase: PAGK_1905.
10) 1-(5'-Phosphoribosyl)-5-amino-4-imidazolecarboxamide => 1-(5'-Phosphoribosyl)-5-formamido-4-imidazolecarboxamide. 10-Formyltetrahydrofolate + 1-(5'-Phosphoribosyl)-5-amino-4-imidazolecarboxamide <=> Tetrahydrofolate + 1-(5'-Phosphoribosyl)-5-formamido-4-imidazolecarboxamide (R04560, EC 2.1.2.3). Catalysed by phosphoribosylaminoimidazolecarboxamide formyltransferase / IMP cyclohydrolase: PAGK_1676.
11) 1-(5'-Phosphoribosyl)-5-formamido-4-imidazolecarboxamide <=> IMP. IMP + H2O <=> 1-(5'-Phosphoribosyl)-5-formamido-4-imidazolecarboxamide (R01127, EC 3.5.4.10). Catalysed by phosphoribosylaminoimidazolecarboxamide formyltransferase / IMP cyclohydrolase: PAGK_1676.

Guanine ribonucleotide biosynthesis, IMP => GDP,GTP (module M00050, complete in this genome):
1) IMP => Xanthosine 5'-phosphate. IMP + NAD+ + H2O <=> Xanthosine 5'-phosphate + NADH + H+ (R01130, EC 1.1.1.205). Catalysed by IMP dehydrogenase: PAGK_1696, PAGK_1697.
2) Xanthosine 5'-phosphate => GMP. ATP + Xanthosine 5'-phosphate + Ammonia <=> AMP + Diphosphate + GMP (R01230, EC 6.3.5.2). Catalysed by GMP synthase (glutamine-hydrolysing): PAGK_1693. Alternatively: ATP + Xanthosine 5'-phosphate + L-Glutamine + H2O <=> AMP + Diphosphate + GMP + L-Glutamate (R01231, EC 6.3.5.2). Catalysed by GMP synthase (glutamine-hydrolysing): PAGK_1693.
3) GMP <=> GDP. ATP + GMP <=> ADP + GDP (R00332, EC 2.7.4.8). Catalysed by guanylate kinase: PAGK_0962.
4) GDP <=> GTP. ATP + GDP <=> ADP + GTP (R00330, EC 2.7.4.6). Catalysed by nucleoside-diphosphate kinase: PAGK_1311.

Adenine ribonucleotide biosynthesis, IMP => ADP,ATP (module M00049, complete in this genome):
1) IMP => N6-(1,2-Dicarboxyethyl)-AMP. GTP + IMP + L-Aspartate <=> GDP + Orthophosphate + N6-(1,2-Dicarboxyethyl)-AMP (R01135, EC 6.3.4.4). Catalysed by adenylosuccinate synthase: PAGK_1907.
2) N6-(1,2-Dicarboxyethyl)-AMP => AMP. N6-(1,2-Dicarboxyethyl)-AMP <=> Fumarate + AMP (R01083, EC 4.3.2.2). Catalysed by adenylosuccinate lyase: PAGK_1905.
3) AMP <=> ADP. ATP + AMP <=> 2 ADP (R00127, EC 2.7.4.3). Catalysed by adenylate kinase: PAGK_1756.
4) ADP <=> ATP. ATP + NDP <=> ADP + Nucleoside triphosphate (R00331, EC 2.7.4.6). Catalysed by nucleoside-diphosphate kinase: PAGK_1311.

Deoxyribonucleotide biosynthesis, ADP/GDP/CDP/UDP => dATP/dGTP/dCTP/dUTP (module M00053, complete in this genome):
1) ADP => dADP. dADP + Thioredoxin disulfide + H2O <=> Thioredoxin + ADP (R02017, EC 1.17.4.1). Catalysed by ribonucleoside-diphosphate reductase alpha chain: PAGK_1127, PAGK_2015; ribonucleoside-diphosphate reductase beta chain: PAGK_2016.
2) dADP <=> dATP. ATP + dADP <=> ADP + dATP (R01137, EC 2.7.4.6). Catalysed by nucleoside-diphosphate kinase: PAGK_1311.
3) New starting compound: GDP => dGDP. dGDP + Thioredoxin disulfide + H2O <=> GDP + Thioredoxin (R02019, EC 1.17.4.1). Catalysed by ribonucleoside-diphosphate reductase alpha chain: PAGK_1127, PAGK_2015; ribonucleoside-diphosphate reductase beta chain: PAGK_2016.
4) dGDP <=> dGTP. ATP + dGDP <=> ADP + dGTP (R01857, EC 2.7.4.6). Catalysed by nucleoside-diphosphate kinase: PAGK_1311.
5) New starting compound: CDP => dCDP. dCDP + Thioredoxin disulfide + H2O <=> Thioredoxin + CDP (R02024, EC 1.17.4.1). Catalysed by ribonucleoside-diphosphate reductase alpha chain: PAGK_1127, PAGK_2015; ribonucleoside-diphosphate reductase beta chain: PAGK_2016.
6) dCDP => dCTP. ATP + dCDP <=> ADP + dCTP (R02326, EC 2.7.4.6). Catalysed by nucleoside-diphosphate kinase: PAGK_1311.
7) New starting compound: UDP => dUDP. dUDP + Thioredoxin disulfide + H2O <=> Thioredoxin + UDP (R02018, EC 1.17.4.1). Catalysed by ribonucleoside-diphosphate reductase alpha chain: PAGK_1127, PAGK_2015; ribonucleoside-diphosphate reductase beta chain: PAGK_2016.
8) dUDP => dUTP. ATP + dUDP <=> ADP + dUTP (R02331, EC 2.7.4.6). Catalysed by nucleoside-diphosphate kinase: PAGK_1311.

Adenine ribonucleotide degradation, AMP => Urate (module M00958, partly present):
1) AMP => IMP. Reaction R00181. No gene is listed for this step.
2) IMP => Inosine. IMP + H2O <=> Inosine + Orthophosphate (R01126, EC 3.1.3.5). Catalysed by 5'-nucleotidase: PAGK_1870.
3) From the substrate of step 1: AMP => Adenosine. AMP + H2O <=> Adenosine + Orthophosphate (R00183, EC 3.1.3.5). Catalysed by 5'-nucleotidase: PAGK_1870.
4) Adenosine => Inosine. Adenosine + H2O <=> Inosine + Ammonia (R01560, EC 3.5.4.4). Catalysed by adenosine deaminase: PAGK_2182; purine-nucleoside/S-methyl-5'-thioadenosine phosphorylase / adenosine deaminase: PAGK_1366.
5) Inosine <=> Hypoxanthine. Inosine + Orthophosphate <=> Hypoxanthine + alpha-D-Ribose 1-phosphate (R01863, EC 2.4.2.1). Catalysed by purine-nucleoside phosphorylase: PAGK_1651; purine-nucleoside/S-methyl-5'-thioadenosine phosphorylase / adenosine deaminase: PAGK_1366.
6) Hypoxanthine => Xanthine. Reaction R01768 or R01769. No gene is listed for this step.
7) Xanthine => Urate. Reaction R02103 or R02107. No gene is listed for this step.

Guanine ribonucleotide degradation, GMP => Urate (module M00959, partly present):
1) GMP => Guanosine. GMP + H2O <=> Guanosine + Orthophosphate (R01227, EC 3.1.3.5). Catalysed by 5'-nucleotidase: PAGK_1870.
2) Guanosine <=> Guanine. Guanosine + Orthophosphate <=> Guanine + alpha-D-Ribose 1-phosphate (R02147, EC 2.4.2.1). Catalysed by purine-nucleoside phosphorylase: PAGK_1651; purine-nucleoside/S-methyl-5'-thioadenosine phosphorylase / adenosine deaminase: PAGK_1366.
3) Guanine => Xanthine. Reaction R01676. No gene is listed for this step.
4) Xanthine => Urate. Reaction R02103 or R02107. No gene is listed for this step.

Further reactions:
* D-Ribose 5-phosphate => 5-Phospho-alpha-D-ribose 1-diphosphate. ATP + D-Ribose 5-phosphate <=> AMP + 5-Phospho-alpha-D-ribose 1-diphosphate (R01049, EC 2.7.6.1). Catalysed by ribose-phosphate pyrophosphokinase: PAGK_0550.
* 1-(5'-Phosphoribosyl)-5-amino-4-imidazolecarboxamide <=> 5-Amino-4-imidazolecarboxyamide. 1-(5'-Phosphoribosyl)-5-amino-4-imidazolecarboxamide + Diphosphate <=> 5-Amino-4-imidazolecarboxyamide + 5-Phospho-alpha-D-ribose 1-diphosphate (R04378, EC 2.4.2.7). Catalysed by adenine phosphoribosyltransferase: PAGK_0989.
* Hypoxanthine => IMP. IMP + Diphosphate <=> Hypoxanthine + 5-Phospho-alpha-D-ribose 1-diphosphate (R01132, EC 2.4.2.8). Catalysed by hypoxanthine phosphoribosyltransferase: PAGK_0289.
* Adenine <=> Deoxyadenosine. Deoxyadenosine + Orthophosphate <=> Adenine + 2-Deoxy-D-ribose 1-phosphate (R02557, EC 2.4.2.1). Catalysed by purine-nucleoside phosphorylase: PAGK_1651.
* dAMP <=> dADP. ATP + dAMP <=> ADP + dADP (R01547, EC 2.7.4.3). Catalysed by adenylate kinase: PAGK_1756.
* dAMP <=> Deoxyadenosine. dAMP + H2O <=> Deoxyadenosine + Orthophosphate (R02088, EC 3.1.3.5). Catalysed by 5'-nucleotidase: PAGK_1870.
* Deoxyadenosine => Deoxyinosine. Deoxyadenosine + H2O <=> Deoxyinosine + Ammonia (R02556, EC 3.5.4.4). Catalysed by adenosine deaminase: PAGK_2182.
* Deoxyinosine <=> Hypoxanthine. Deoxyinosine + Orthophosphate <=> Hypoxanthine + 2-Deoxy-D-ribose 1-phosphate (R02748, EC 2.4.2.1). Catalysed by purine-nucleoside phosphorylase: PAGK_1651.
* AMP <=> Adenine. AMP + Diphosphate <=> Adenine + 5-Phospho-alpha-D-ribose 1-diphosphate (R00190, EC 2.4.2.7). Catalysed by adenine phosphoribosyltransferase: PAGK_0989.
* Inosine => Hypoxanthine. Inosine + H2O <=> Hypoxanthine + D-Ribose (R01770, EC 3.2.2.1). Catalysed by purine nucleosidase: PAGK_1972.
* Adenosine => Adenine. Adenosine + H2O <=> Adenine + D-Ribose (R01245, EC 3.2.2.1). Catalysed by purine nucleosidase: PAGK_1972.
* Adenosine <=> Adenine. Adenosine + Orthophosphate <=> Adenine + alpha-D-Ribose 1-phosphate (R01561, EC 2.4.2.1). Catalysed by purine-nucleoside phosphorylase: PAGK_1651; purine-nucleoside/S-methyl-5'-thioadenosine phosphorylase / adenosine deaminase: PAGK_1366.
* Xanthine => Xanthosine 5'-phosphate. Xanthosine 5'-phosphate + Diphosphate <=> Xanthine + 5-Phospho-alpha-D-ribose 1-diphosphate (R02142, EC 2.4.2.8). Catalysed by hypoxanthine phosphoribosyltransferase: PAGK_0289.
* Xanthosine 5'-phosphate => Xanthosine. Xanthosine 5'-phosphate + H2O <=> Xanthosine + Orthophosphate (R02719, EC 3.1.3.5). Catalysed by 5'-nucleotidase: PAGK_1870.
* Xanthosine => Xanthine. Xanthosine + H2O <=> Xanthine + D-Ribose (R02143, EC 3.2.2.1). Catalysed by purine nucleosidase: PAGK_1972.
* Xanthosine <=> Xanthine. Xanthosine + Orthophosphate <=> Xanthine + alpha-D-Ribose 1-phosphate (R02297, EC 2.4.2.1). Catalysed by purine-nucleoside phosphorylase: PAGK_1651.
* Carbamoyl phosphate => HCO3- + Ammonia. ATP + Ammonia + HCO3- <=> ADP + Carbamoyl phosphate + H2O (R00150, EC 2.7.2.2). Catalysed by carbamate kinase: PAGK_1545.
* ADP => P1,P4-Bis(5'-adenosyl)tetraphosphate. ADP + ATP <=> Orthophosphate + P1,P4-Bis(5'-adenosyl)tetraphosphate (R00126, EC 2.7.7.53). Catalysed by ATP adenylyltransferase: PAGK_1076.
* ATP => dATP. ATP + Formate <=> dATP + CO2 + H2O (R11634, EC 1.1.98.6). Catalysed by ribonucleoside-triphosphate reductase (formate): PAGK_2036.
* GMP => IMP. IMP + Ammonia + NADP+ <=> GMP + NADPH + H+ (R01134, EC 1.7.1.7). Catalysed by GMP reductase: PAGK_1420.
* Guanosine => Guanine. Guanosine + H2O <=> Guanine + D-Ribose (R01677, EC 3.2.2.1). Catalysed by purine nucleosidase: PAGK_1972.
* Guanine => GMP. GMP + Diphosphate <=> Guanine + 5-Phospho-alpha-D-ribose 1-diphosphate (R01229, EC 2.4.2.8). Catalysed by hypoxanthine phosphoribosyltransferase: PAGK_0289.
* dGTP => dGMP. dGTP + H2O <=> dGMP + Diphosphate (R01855, EC 3.6.1.-). Catalysed by XTP/dITP diphosphohydrolase: PAGK_1602.
* dGMP <=> Deoxyguanosine. dGMP + H2O <=> Deoxyguanosine + Orthophosphate (R01968, EC 3.1.3.5). Catalysed by 5'-nucleotidase: PAGK_1870.
* dGMP <=> dGDP. ATP + dGMP <=> ADP + dGDP (R02090, EC 2.7.4.8). Catalysed by guanylate kinase: PAGK_0962.
* N6-Succino-2-amino-2'-deoxyadenylate => dZMP. N6-Succino-2-amino-2'-deoxyadenylate <=> dZMP + Fumarate (R12851, EC 4.3.2.2). Catalysed by adenylosuccinate lyase: PAGK_1905.
* dZMP => dZDP. dZMP + ATP <=> dZDP + ADP (R12852, EC 2.7.4.8). Catalysed by guanylate kinase: PAGK_0962.
* dZDP => dZTP. dZDP + ATP <=> dZTP + ADP (R12853, EC 2.7.4.6). Catalysed by nucleoside-diphosphate kinase: PAGK_1311.
* Deoxyguanosine <=> Guanine. Deoxyguanosine + Orthophosphate <=> Guanine + 2-Deoxy-D-ribose 1-phosphate (R01969, EC 2.4.2.1). Catalysed by purine-nucleoside phosphorylase: PAGK_1651.
* dGTP => Deoxyguanosine. dGTP + H2O <=> Deoxyguanosine + Triphosphate (R01856, EC 3.1.5.1). Catalysed by dGTPase: PAGK_1199.
* GTP => Guanosine 3'-diphosphate 5'-triphosphate. ATP + GTP <=> AMP + Guanosine 3'-diphosphate 5'-triphosphate (R00429, EC 2.7.6.5). Catalysed by GTP diphosphokinase / guanosine-3',5'-bis(diphosphate) 3'-diphosphatase: PAGK_0987.
* Guanosine 3'-diphosphate 5'-triphosphate <=> Guanosine 3',5'-bis(diphosphate). Guanosine 3'-diphosphate 5'-triphosphate + H2O <=> Guanosine 3',5'-bis(diphosphate) + Orthophosphate (R03409, EC 3.6.1.11, 3.6.1.40). Catalysed by exopolyphosphatase / guanosine-5'-triphosphate,3'-diphosphate pyrophosphatase: PAGK_0568.
* Guanosine 3',5'-bis(diphosphate) <=> GDP. Guanosine 3',5'-bis(diphosphate) + H2O <=> GDP + Diphosphate (R00336, EC 3.1.7.2). Catalysed by GTP diphosphokinase / guanosine-3',5'-bis(diphosphate) 3'-diphosphatase: PAGK_0987.
* GTP => dGTP. GTP + Formate <=> dGTP + CO2 + H2O (R11633, EC 1.1.98.6). Catalysed by ribonucleoside-triphosphate reductase (formate): PAGK_2036.
* IDP <=> ITP. ATP + IDP <=> ADP + ITP (R00722, EC 2.7.4.6). Catalysed by nucleoside-diphosphate kinase: PAGK_1311.
* ITP => IMP. ITP + H2O <=> IMP + Diphosphate (R00720, EC 3.6.1.66). Catalysed by XTP/dITP diphosphohydrolase: PAGK_1602.
* alpha-D-Ribose 1-phosphate <=> D-Ribose 5-phosphate (R01057, EC 5.4.2.2). Catalysed by phosphoglucomutase: PAGK_1048.
* XTP => Xanthosine 5'-phosphate. XTP + H2O <=> Xanthosine 5'-phosphate + Diphosphate (R02720, EC 3.6.1.66). Catalysed by XTP/dITP diphosphohydrolase: PAGK_1602.
* dIDP <=> dITP. ATP + dIDP <=> ADP + dITP (R03530, EC 2.7.4.6). Catalysed by nucleoside-diphosphate kinase: PAGK_1311.
* dITP => 2'-Deoxyinosine 5'-phosphate. dITP + H2O <=> 2'-Deoxyinosine 5'-phosphate + Diphosphate (R03531, EC 3.6.1.66). Catalysed by XTP/dITP diphosphohydrolase: PAGK_1602.
* 2',3'-Cyclic AMP => 3'-AMP. 2',3'-Cyclic AMP + H2O <=> 3'-AMP (R03537, EC 3.1.4.16). Catalysed by 2',3'-cyclic-nucleotide 2'-phosphodiesterase / 3'-nucleotidase: PAGK_1790.
* 3'-AMP => Adenosine. 3'-AMP + H2O <=> Adenosine + Orthophosphate (R01562, EC 3.1.3.6). Catalysed by 2',3'-cyclic-nucleotide 2'-phosphodiesterase / 3'-nucleotidase: PAGK_1790.
* 2',3'-Cyclic GMP => Guanosine 3'-phosphate. 2',3'-Cyclic GMP + H2O <=> Guanosine 3'-phosphate (R05135, EC 3.1.4.16). Catalysed by 2',3'-cyclic-nucleotide 2'-phosphodiesterase / 3'-nucleotidase: PAGK_1790.
* Guanosine 3'-phosphate => Guanosine. Guanosine 3'-phosphate + H2O <=> Guanosine + Orthophosphate (R02148, EC 3.1.3.6). Catalysed by 2',3'-cyclic-nucleotide 2'-phosphodiesterase / 3'-nucleotidase: PAGK_1790.
* Adenylyl sulfate => P1,P4-Bis(5'-adenosyl)tetraphosphate. Adenylyl sulfate + ATP <=> Sulfate + P1,P4-Bis(5'-adenosyl)tetraphosphate (R01618, EC 2.7.7.53). Catalysed by ATP adenylyltransferase: PAGK_1076.

Modules complete in this genome:
* De novo purine biosynthesis, PRPP + glutamine => IMP (M00048)
* Adenine ribonucleotide biosynthesis, IMP => ADP,ATP (M00049)
* Guanine ribonucleotide biosynthesis, IMP => GDP,GTP (M00050)
* Deoxyribonucleotide biosynthesis, ADP/GDP/CDP/UDP => dATP/dGTP/dCTP/dUTP (M00053)
* PRPP biosynthesis, ribose-5P => PRPP (M00005)
